SRR9206360.asm1 (Gibbons-Lab/2021_microbiome_course_data): Inositol phosphate metabolism
Organism: an organism or community that the file does not name
3 reactions and 3 genes.
The model file names no subsystems; reactions are grouped by the subsystem or pathway that their identifiers have in BiGG, VMH, KEGG or MetaCyc, so a group may be only a fragment of its pathway.

reaction | equation | compartment | EC | gene rule | PMID
Myo Inositol 1 phosphate synthase | D-Glucose 6-phosphate => 1D-myo-Inositol 1-phosphate | cytosol | 5.5.1.4 | k141_101_61 or k141_39_54 | -
1D-myo-inositol-3-phosphate lyase (isomerizing) | D-Glucose 6-phosphate <=> 1D-myo-Inositol 3-phosphate | cytosol | 5.5.1.4 | k141_39_54 | -
1D-myo-Inositol 3-phosphate phosphohydrolase | H2O + 1D-myo-Inositol 3-phosphate => Myo-Inositol + Phosphate | cytosol | 3.1.3.25 | k141_14_300 | -

Genes: k141_101_61, k141_39_54, k141_14_300